petrobactin biosynthesis in an organism or community that the file does not name
Subsystem of model_w_kdg_ex (C-CoMP-STC/GEM-mit1002), a genome-scale metabolic model of an organism or community that the file does not name. It holds 4 reactions and 4 genes.
The model file names no subsystems; reactions are grouped by the subsystem or pathway that their identifiers have in BiGG, VMH, KEGG or MetaCyc, so a group may be only a fragment of its pathway.

1. 3,4-dihydroxybenzoate---[aryl-carrier protein] ligase (rxn21034_c0), EC 6.2.1.62
   AMP + H+ + 3,4-Dihydroxybenzoyl-[aryl-carrier protein] [c0] => (3,4-dihydroxybenzoate)adenylate + Aryl-carrier protein [c0]  (cytosol)
   Genes: asbC [WP_049586326.1]

2. RXN-10680 (rxn21038_c0), EC 6.3.2.-
   ATP + Citrate + Spermidine => PPi + AMP + 2 H+ + N-citryl-spermidine  (cytosol)
   Genes: asbA [WP_049586310.1]

3. RXN-10681 (rxn21039_c0), EC 6.3.2.-
   ATP + Spermidine + N-citryl-spermidine => PPi + AMP + 2 H+ + N8,N'8-citryl-bis(spermidine)  (cytosol)
   Genes: asbB [WP_049586324.1]

4. RXN-10682 (rxn21040_c0), EC 2.-.-.-
   3,4-Dihydroxybenzoyl-[aryl-carrier protein] [c0] + N8,N'8-citryl-bis(spermidine) => H+ + N1-(3,4-dihydroxybenzoyl)-N8,N'8-citryl-bis(spermidine) + Aryl-carrier protein [c0]  (cytosol)
   Genes: asbE [WP_049586329.1]

Genes: asbC, asbA, asbB, asbE